Starch and sucrose metabolism in Bacteroides thetaiotaomicron
Subsystem of Bacteroides_thetaiotaomicron_VPI-5482_SEED_model (mikacashman/CallingApp), a genome-scale metabolic model of Bacteroides thetaiotaomicron. It holds 8 reactions and 18 genes.
The model file names no subsystems; reactions are grouped by the subsystem or pathway that their identifiers have in BiGG, VMH, KEGG or MetaCyc, so a group may be only a fragment of its pathway.

1. Amylomaltase (maltotriose), EC 2.4.1.25, 2.4.1.8, 3.2.1.20
   Maltose + Amylotriose <-> D-Glucose + Maltotetraose  (cytosol_0)
   Genes: kb|g.436.peg.1742

2. Amylomaltase (maltotetraose), EC 2.4.1.25, 2.4.1.8, 3.2.1.20
   Maltose + Maltotetraose <-> D-Glucose + Maltopentaose  (cytosol_0)
   Genes: kb|g.436.peg.1742

3. Amylomaltase (maltopentaose), EC 2.4.1.25, 2.4.1.8, 3.2.1.20
   Maltose + Maltopentaose <-> D-Glucose + Maltohexaose  (cytosol_0)
   Genes: kb|g.436.peg.1742

4. 1,4-beta-D-Glucan glucohydrolase, EC 3.2.1.21, 3.2.1.74
   H2O + CELB -> 2 D-Glucose  (cytosol_0)
   Genes: kb|g.436.peg.665 or kb|g.436.peg.4295 or kb|g.436.peg.2518 or kb|g.436.peg.929 or kb|g.436.peg.2071 or kb|g.436.peg.774 or kb|g.436.peg.2123

5. beta-D-Glucoside glucohydrolase, EC 3.2.1.21
   H2O + CELB -> 2 beta-D-Glucose  (cytosol_0)
   Genes: (kb|g.436.peg.665 or kb|g.436.peg.4295 or kb|g.436.peg.2518 or kb|g.436.peg.929 or kb|g.436.peg.2071 or kb|g.436.peg.774 or kb|g.436.peg.2123) or (kb|g.436.peg.2943 or kb|g.436.peg.493)

6. CTP:D-glucose-1-phosphate cytidylyltransferase, EC 2.7.7.33
   Glucose-1-phosphate + CTP <-> PPi + CDP-glucose  (cytosol_0)
   Genes: kb|g.436.peg.130

7. beta-D-Glucose 1-phosphate 1,6-phosphomutase, EC 5.4.2.6
   beta-D-Glucose 1-phosphate <-> beta-D-Glucose 6-phosphate  (cytosol_0)
   Genes: kb|g.436.peg.1638

8. alpha-D-Glucoside glucohydrolase, EC 3.2.1.20
   Maltose + H2O -> 2 D-Glucose  (cytosol_0)
   Genes: (kb|g.436.peg.2939 or kb|g.436.peg.426 or kb|g.436.peg.793 or kb|g.436.peg.2496 or kb|g.436.peg.4692) or kb|g.436.peg.2465